# De Novo Triacylglycerol Biosynthesis TG(22:0/20:4(8Z,11Z,14Z,17Z)/20:1(11Z)) (PW155194)

Organism: Bos taurus
Category: Metabolic
Propagated by homology from PW020865

## Summary
A triglyceride (TG, triacylglycerol, TAG, or triacylglyceride) is an ester derived from glycerol and three fatty acids. Triglycerides are the main constituents of body fat in humans and other animals, as well as vegetable fat. They are also present in the blood to enable the bidirectional transference of adipose fat and blood glucose from the liver, and are a major component of human skin oils. (Wikipedia) De novo biosynthesis of triglycerides is also known as the phosphatidic acid pathway, and it is mainly associated with the liver and adipose tissue. All membrane-localized enzymes are coloured dark green in the image. First, dihydroxyacetone phosphate (or glycerone phosphate) from glycolysis is used by the cytosolic enzyme glycerol-3-phosphate dehydrogenase [NAD(+)] to synthesize sn-glycerol 3-phosphate. Second, the mitochondrial outer membrane enzyme glycerol-3-phosphate acyltransferase esterifies an acyl-group to the sn-1 position of sn-glycerol 3-phosphate to form 1-acyl-sn-glycerol 3-phosphate (lysophosphatidic acid or LPA). The next three steps are localized to the endoplasmic reticulum membrane. The enzyme 1-acyl-sn-glycerol-3-phosphate acyltransferase converts LPA into phosphatidic acid (1,2-diacyl-sn-glycerol 3-phosphate) by esterifying an acyl-group to the sn-2 position of the glycerol backbone. Next, magnesium-dependent phosphatidate phosphatase catalyzes the conversion of phosphatidic acid into diacylglycerol. Last, the enzyme diacylglycerol O-acyltransferase synthesizes triacylglycerol from diacylglycerol and a fatty acyl-CoA.

## Proteins
Glycerol-3-phosphate dehydrogenase [NAD(+)], cytoplasmic (GPD1, Q5EA88)

## Metabolites
Coenzyme A; DG(22:0/20:4(8Z,11Z,14Z,17Z)/0:0); Dihydroxyacetone phosphate; Docosanoyl-CoA; Eicosatetraenoyl-CoA; Glycerol 3-phosphate; Gondoyl-CoA; Hydrogen Ion; LysoPA(22:0/0:0); NAD; NADH; PA(22:0/20:4(8Z,11Z,14Z,17Z)); Phosphate; TG(22:0/20:4(8Z,11Z,14Z,17Z)/20:1(11Z)); Water

## Reactions among these elements
1. Dihydroxyacetone phosphate + NADH => Glycerol 3-phosphate + NAD; catalyst: Glycerol-3-phosphate dehydrogenase [NAD(+)], cytoplasmic (GPD1)
2. Docosanoyl-CoA + Glycerol 3-phosphate => Coenzyme A + LysoPA(22:0/0:0); catalyst: Glycerol-3-phosphate acyltransferase (GNPAT)
3. LysoPA(22:0/0:0) + Eicosatetraenoyl-CoA => Coenzyme A + PA(22:0/20:4(8Z,11Z,14Z,17Z)); catalyst: 1-Acyl-sn-glycerol-3-phosphate acyltransferase
4. PA(22:0/20:4(8Z,11Z,14Z,17Z)) + Water => DG(22:0/20:4(8Z,11Z,14Z,17Z)/0:0) + Phosphate; catalyst: Phosphatidate phosphatase
5. DG(22:0/20:4(8Z,11Z,14Z,17Z)/0:0) + Gondoyl-CoA => TG(22:0/20:4(8Z,11Z,14Z,17Z)/20:1(11Z)) + Coenzyme A; catalyst: Diacylglycerol O-acyltransferase